Butanoate metabolism in Escherichia coli
Subsystem of 562.0 (lanl/friendlyNets), a genome-scale metabolic model of Escherichia coli. It holds 3 reactions and 5 genes.
The model file names no subsystems; reactions are grouped by the subsystem or pathway that their identifiers have in BiGG, VMH, KEGG or MetaCyc, so a group may be only a fragment of its pathway.

reaction | equation | compartment | EC | gene rule | PMID
Butanoyl-CoA:acetate CoA-transferase | Butyryl-CoA + Acetate ⇌ Butyrate + Acetyl-CoA | cytosol | 2.8.3.8 | MCZ6945304.1 or MCZ6945304.1 or MCZ6945815.1 or MCZ6945304.1 or MCZ6945814.1 | -
(R)-Malate:NAD+ oxidoreductase (decarboxylating) | D-Malate + NAD → NADH + CO2 + Pyruvate | cytosol | 1.1.1.83 | MCZ6945412.1 | -
Acetoacetate:CoA ligase (AMP-forming) | ATP + CoA + Acetoacetate → PPi + AMP + H+ + Acetoacetyl-CoA | cytosol | 6.2.1.16 | MCZ6945417.1 | -

Genes: MCZ6945304.1, MCZ6945815.1, MCZ6945814.1, MCZ6945412.1, MCZ6945417.1